yeast_merged (molecular-systems-biology/thermo-flux): Anaplerotic Reactions
Organism: an organism or community that the file does not name
4 reactions.
The model file names no subsystems; reactions are grouped by the subsystem or pathway that their identifiers have in BiGG, VMH, KEGG or MetaCyc, so a group may be only a fragment of its pathway.

1. Isocitrate lyase (ICL), EC 4.1.3.1
   Isocitrate <-> Glyoxylate + Succinate  (cytosol)

2. Malate synthase (MALS), EC 2.3.3.9
   Acetyl-CoA + Glyoxylate + H2O <-> CoA + mal-L  (cytosol)

3. Phosphoenolpyruvate carboxykinase (PPCK), EC 4.1.1.49
   ATP C10H12N5O13P3 + H2O + Oxaloacetate <-> ADP C10H12N5O10P2 + Bicarbonate + Phosphoenolpyruvate  (cytosol)

4. Inorganic diphosphatase (PPA), EC 3.6.1.1
   H2O + Diphosphate <-> 2 Phosphate  (cytosol)